One subsystem of FNEB7-bin-3_model_KBase_model (celawson87/reverseEcology), a genome-scale metabolic model of an organism or community that the file does not name: 4 reactions and 1 gene.
The model file names no subsystems; reactions are grouped by the subsystem or pathway that their identifiers have in BiGG, VMH, KEGG or MetaCyc, so a group may be only a fragment of its pathway.

1. sinapoyl aldehyde:NAD oxidoreductase, EC 1.2.1.68
   H2O + NAD + Sinapaldehyde <=> NADH + 2 H+ + Sinapate  (cytosol_0)
   Genes: FNEB7-bin-3.genome.CDS.4545

2. sinapoyl aldehyde:NADP oxidoreductase, EC 1.2.1.68
   H2O + NADP + Sinapaldehyde <=> NADPH + 2 H+ + Sinapate  (cytosol_0)
   Genes: FNEB7-bin-3.genome.CDS.4545

3. Coniferyl aldehyde:NAD oxidoreductase, EC 1.2.1.68
   H2O + NAD + Ferulaldehyde <=> NADH + 2 H+ + Ferulate  (cytosol_0)
   Genes: FNEB7-bin-3.genome.CDS.4545

4. Coniferyl aldehyde:NADP oxidoreductase, EC 1.2.1.68
   H2O + NADP + Ferulaldehyde <=> NADPH + 2 H+ + Ferulate  (cytosol_0)
   Genes: FNEB7-bin-3.genome.CDS.4545

Subsystem: Phenylpropanoid biosynthesis